Path2Models BMID000000141406: Starch and sucrose metabolism
Organism: Wolbachia pipientis wMel
19 reactions and 16 genes.
The model assigns no subsystems; reactions are grouped by the KEGG pathway of their KEGG reaction, so a group may be only a fragment of its pathway. Arrows are two-way because the pipeline did not curate directions.

1. sucrose-6F-phosphate phosphohydrolase (MNXR5914_i), EC 3.1.3.24
   sucrose + phosphate <-> sucrose 6(F)-phosphate(2-) + H2O  (intracellular)
   KEGG R00805, R06211

2. UDP-glucose:D-fructose-6-phosphate 2-alpha-D-glucosyltransferase (MNXR56359_i), EC 2.4.1.14
   H(+) + sucrose 6(F)-phosphate(2-) + UDP <-> UDP-D-glucose(2-) + beta-D-fructofuranose 6-phosphate(2-)  (intracellular)
   KEGG R00766, R06073

3. alpha-D-Glucose 6-phosphate ketol-isomerase (MNXR35757_i), EC 5.3.1.9
   beta-D-fructofuranose 6-phosphate(2-) <-> alpha-D-glucose 6-phosphate(2-)  (intracellular)
   Genes: MetaCyc_FBGN0003074_MONOMER
   KEGG R02740

4. alpha-D-Glucose 1-phosphate 1,6-phosphomutase (MNXR34277_i), EC 5.4.2.10, 5.4.2.2, 5.4.2.5, 5.4.2.6, 5.4.2.8
   alpha-D-glucose 6-phosphate(2-) <-> alpha-D-glucose 1-phosphate(2-)  (intracellular)
   Genes: MetaCyc_FBGN0003076_MONOMER
   KEGG R00959

5. CTP:alpha-D-glucose-1-phosphate cytidylyltransferase (MNXR33817_i), EC 2.7.7.33
   H(+) + diphosphate(3-) + CDP-D-glucose(2-) <-> H(+) + CTP(3-) + alpha-D-glucose 1-phosphate(2-)  (intracellular)
   KEGG R00956

6. UTP:alpha-D-glucose-1-phosphate uridylyltransferase (MNXR37123_i), EC 2.7.7.9
   H(+) + diphosphate(3-) + UDP-D-glucose(2-) <-> H(+) + UTP (3-) + alpha-D-glucose 1-phosphate(2-)  (intracellular)
   Genes: MetaCyc_FBGN0035978_MONOMER
   KEGG R00289

7. GTP:alpha-D-glucose-1-phosphate guanylyltransferase (MNXR36818_i), EC 2.7.7.34
   H(+) + GTP + alpha-D-glucose 1-phosphate(2-) <-> diphosphate(3-) + GDP-D-glucose  (intracellular)
   Genes: MetaCyc_MONOMER54L_33
   KEGG R00954

8. ATP:alpha-D-glucose-1-phosphate adenylyltransferase (MNXR33815_i), EC 2.7.7.27
   H(+) + ATP + alpha-D-glucose 1-phosphate(2-) <-> diphosphate(3-) + ADP-D-glucose  (intracellular)
   KEGG R00948

9. sucrose:phosphate alpha-D-glucosyltransferase (MNXR34806_i), EC 2.4.1.7
   sucrose + phosphate <-> beta-D-fructofuranose + alpha-D-glucose 1-phosphate(2-)  (intracellular)
   KEGG R00803, R06034

10. UDP-glucose:D-fructose 2-alpha-D-glucosyltransferase (MNXR57864_i), EC 2.4.1.13
   H(+) + sucrose + UDP <-> beta-D-fructofuranose + UDP-D-glucose(2-)  (intracellular)
   KEGG R00806, R06036

11. sucrose alpha-glucohydrolase (MNXR11052_i), EC 3.2.1.20, 3.2.1.21, 3.2.1.22, 3.2.1.26, 3.2.1.48
   sucrose + H2O <-> beta-D-fructofuranose + alpha-D-glucose  (intracellular)
   KEGG R00802, R06088

12. ATP:alpha-D-glucose 6-phosphotransferase (MNXR14890_i), EC 2.7.1.1, 2.7.1.2
   H(+) + alpha-D-glucose 6-phosphate(2-) + ADP <-> ATP + alpha-D-glucose  (intracellular)
   Genes: MetaCyc_FBGN0022395_MONOMER or MetaCyc_FBGN0022394_MONOMER or MetaCyc_FBGN0001186_MONOMER or MetaCyc_FBGN0042710_MONOMER or MetaCyc_FBGN0042711_MONOMER or MetaCyc_FBGN0001187_MONOMER
   KEGG R01786

13. ATP:D-fructose 6-phosphotransferase (MNXR35952_i), EC 2.7.1.1, 2.7.1.4
   H(+) + ADP + beta-D-fructofuranose 6-phosphate(2-) <-> beta-D-fructofuranose + ATP  (intracellular)
   KEGG R00760, R00867

14. UDP-glucose:NAD+ 6-oxidoreductase (MNXR24865_i), EC 1.1.1.22
   H2O + UDP-D-glucose(2-) + 2 NAD(+) <-> 3 H(+) + 2 NADH(2-) + UDP-alpha-D-glucuronate(3-)  (intracellular)
   Genes: WD0620 or MetaCyc_FBGN0010851_MONOMER
   KEGG R00286

15. UDP-D-glucuronate carboxy-lyase (UDP-D-xylose-forming) (MNXR5232_i), EC 4.1.1.35
   H(+) + UDP-alpha-D-glucuronate(3-) <-> CO(2) + UDP-alpha-D-xylose  (intracellular)
   KEGG R01384

16. UDPglucose:D-glucose-6-phosphate 1-alpha-D-glucosyltransferase (MNXR59394_i), EC 2.4.1.15
   H(+) + UDP + alpha,alpha-trehalose 6-phosphate(2-) <-> alpha-D-glucose 6-phosphate(2-) + UDP-D-glucose(2-)  (intracellular)
   Genes: MetaCyc_FBGN0027560_MONOMER
   KEGG R02737, R06226

17. ATP:D-glucose-1-phosphate 6-phosphotransferase (MNXR32908_i), EC 2.7.1.10
   H(+) + alpha-D-glucose 1,6-bisphosphate(4-) + ADP <-> ATP + alpha-D-glucose 1-phosphate(2-)  (intracellular)
   Genes: MetaCyc_FBGN0036402_MONOMER
   KEGG R00949

18. beta-D-Glucose 1-phosphate 1,6-phosphomutase (MNXR6562_i), EC 5.4.2.6
   beta-D-glucose 1-phosphate(2-) <-> beta-D-glucose 6-phosphate(2-)  (intracellular)
   KEGG R02728

19. Trehalose-6-phosphate phosphohydrolase (MNXR5121_i), EC 3.1.3.12
   H2O + alpha,alpha-trehalose 6-phosphate(2-) <-> alpha,alpha-trehalose + phosphate  (intracellular)
   Genes: MetaCyc_FBGN0031907_MONOMER or MetaCyc_FBGN0031908_MONOMER
   KEGG R02778, R06228